One subsystem of Model Exported from COBRA Toolbox (hongzhonglu/yeast_GEM_multi_omics_analysis), a genome-scale metabolic model of Saccharomyces cerevisiae S288C: 19 reactions and 12 genes.

1. adenosylmethionine decarboxylase
   H+ + S-adenosyl-L-methionine => CO2 + S-adenosylmethioninamine  (cytoplasm)
   Genes: SPE2 [YOL052C]

2. spermidine synthase
   putrescine + S-adenosylmethioninamine => 5'-S-methyl-5'-thioadenosine + H+ + spermidine  (cytoplasm)
   Genes: SPE3 [YPR069C]

3. deoxyhypusine synthase, cytosolic/mitochondrial
   H2O + spermidine + ubiquinone-6 => 4-aminobutanal + trimethylenediamine + ubiquinol-6  (cytoplasm)
   Genes: DYS1 [YHR068W]

4. spermine synthase
   S-adenosylmethioninamine + spermidine => 5'-S-methyl-5'-thioadenosine + H+ + spermine  (cytoplasm)
   Genes: SPE4 [YLR146C]

5. poylamine oxidase
   H2O + oxygen + spermine => 3-aminopropanal + hydrogen peroxide + spermidine  (cytoplasm)
   Genes: FMS1 [YMR020W]

6. spermidine acetyltransferase
   acetyl-CoA + spermidine => CoA + H+ + N(1)-acetylspermidine  (cytoplasm)

7. diamine transaminase
   acetyl-CoA + spermine => CoA + H+ + N(1)-acetylspermine  (cytoplasm)
   Genes: PAA1 [YDR071C]

8. amidase
   4-guanidinobutanamide + H2O => 4-guanidinobutanoic acid + ammonium  (cytoplasm)
   Genes: AMD2 [YDR242W] or HER2 [YMR293C]

9. L-erythro-4-hydroxyglutamate:2-oxoglutarate aminotransferase
   2-oxoglutarate + erythro-4-hydroxy-L-glutamic acid => 4-hydroxy-2-oxoglutarate + L-glutamate  (cytoplasm)
   Genes: AAT2 [YLR027C]

10. glutamate 5-kinase
   ATP + L-glutamate => ADP + L-gamma-glutamyl phosphate  (cytoplasm)
   Genes: PRO1 [YDR300C]

11. glutamate-5-semialdehyde dehydrogenase
   H+ + L-gamma-glutamyl phosphate + NADPH => L-glutamic 5-semialdehyde + NADP(+) + phosphate  (cytoplasm)
   Genes: PRO2 [YOR323C]

12. L-glutamate 5-semialdehyde dehydratase
   L-glutamic 5-semialdehyde <=> 1-pyrroline-5-carboxylate + H+ + H2O  (cytoplasm)

13. pyrroline-5-carboxylate reductase
   1-pyrroline-5-carboxylate + 2 H+ + NADPH => L-proline + NADP(+)  (cytoplasm)
   Genes: PRO3 [YER023W]

14. L-erythro-4-hydroxyglutamate:2-oxoglutarate aminotransferase
   2-oxoglutarate + erythro-4-hydroxy-L-glutamic acid => 4-hydroxy-2-oxoglutarate + L-glutamate  (cytoplasm)
   Genes: AAT2 [YLR027C]

15. L-1-pyrroline-3-hydroxy-5-carboxylate spontaneous conversion to L-4-hydroxyglutamate semialdehyde
   1-pyrroline-3-hydroxy-5-carboxylic acid + H+ + H2O => L-4-hydroxyglutamic semialdehyde  (cytoplasm)

16. R07420
   N-phosphocreatine => phosphate + creatinine  (cytoplasm)

17. ATP:L-arginine Nomega-phosphotransferase
   ADP + H+ + N(omega)-phospho-L-arginine <=> ATP + L-arginine  (cytoplasm)

18. L-hydroxyproline reductase (NADP)
   1-pyrroline-3-hydroxy-5-carboxylic acid + 2 H+ + NADPH => NADP(+) + trans-4-hydroxy-L-proline  (cytoplasm)
   Genes: PRO3 [YER023W]

19. trans-4-hydroxy-L-proline dehydrogenase
   NAD + trans-4-hydroxy-L-proline <=> 1-pyrroline-3-hydroxy-5-carboxylic acid + 2 H+ + NADH  (cytoplasm)
   Genes: PRO3 [YER023W]
   Note: New rxns from databases curation (PR #304)

Genes: SPE2, AMD2, HER2, DYS1, PRO1, PRO2, AAT2, PRO3, FMS1, SPE3, SPE4, PAA1

Subsystem: Arginine and proline metabolism